KBase model GCF_000014465.1: Glycolysis / Gluconeogenesis
Organism: Levilactobacillus brevis ATCC 367
19 reactions and 23 genes.
The model file names no subsystems; reactions are grouped by the subsystem or pathway that their identifiers have in BiGG, VMH, KEGG or MetaCyc, so a group may be only a fragment of its pathway.

1. ATP:oxaloacetate carboxy-lyase (transphosphorylating;phosphoenolpyruvate-forming), EC 4.1.1.49
   ATP + Oxaloacetate → ADP + CO2 + Phosphoenolpyruvate  (cytosol)
   Genes: LVIS_RS20890
   KEGG R00341

2. ATP:pyruvate 2-O-phosphotransferase, EC 2.7.1.40
   ATP + Pyruvate ⇌ ADP + Phosphoenolpyruvate + H+  (cytosol)
   Genes: LVIS_RS15265
   KEGG R00200

3. 2-phospho-D-glycerate hydro-lyase (phosphoenolpyruvate-forming), EC 4.2.1.11
   2-Phospho-D-glycerate ⇌ H2O + Phosphoenolpyruvate  (cytosol)
   Genes: LVIS_RS14785
   KEGG R00658

4. Salicin 6-phosphate glucohydrolase, EC 3.2.1.86
   H2O + Salicin-6P → beta-D-Glucose 6-phosphate + Saligenin  (cytosol)
   Genes: LVIS_RS13825
   KEGG R05134

5. beta-D-Glucose 6-phosphate ketol-isomerase, EC 5.3.1.9
   beta-D-Glucose 6-phosphate ⇌ D-fructose-6-phosphate  (cytosol)
   Genes: LVIS_RS17935
   KEGG R03321

6. ATP:beta-D-glucose 6-phosphotransferase, EC 2.7.1.1, 2.7.1.2
   ATP + beta-D-Glucose ⇌ ADP + H+ + beta-D-Glucose 6-phosphate  (cytosol)
   Genes: LVIS_RS16400
   KEGG R01600

7. alpha-D-Glucose 6-phosphate ketol-isomerase, EC 5.1.3.15, 5.3.1.9
   D-glucose-6-phosphate ⇌ beta-D-Glucose 6-phosphate  (cytosol)
   Genes: LVIS_RS17935
   KEGG R02739

8. D-Glyceraldehyde-3-phosphate:NAD+ oxidoreductase(phosphorylating), EC 1.2.1.12, 1.2.1.59
   NAD + Phosphate + Glyceraldehyde3-phosphate ⇌ NADH + H+ + 1,3-Bisphospho-D-glycerate  (cytosol)
   Genes: LVIS_RS14770
   KEGG R01061

9. ATP:3-phospho-D-glycerate 1-phosphotransferase, EC 2.7.2.3
   ATP + 3-Phosphoglycerate ⇌ ADP + 1,3-Bisphospho-D-glycerate  (cytosol)
   Genes: LVIS_RS14775
   KEGG R01512

10. (S)-Lactate:NAD+ oxidoreductase, EC 1.1.1.27
   NAD + L-Lactate ⇌ NADH + Pyruvate + H+  (cytosol)
   Genes: LVIS_RS14045 and LVIS_RS18390
   KEGG R00703

11. pyruvate:thiamin diphosphate acetaldehydetransferase (decarboxylating), EC 1.2.4.1, 2.2.1.6, 4.1.1.1
   Pyruvate + TPP + H+ → CO2 + 2-Hydroxyethyl-ThPP  (cytosol)
   Genes: LVIS_RS13945 or (LVIS_RS18405 and LVIS_RS18410)
   KEGG R00014

12. 2-(alpha-Hydroxyethyl)thiamine diphosphate:lipoamide, EC 1.2.4.1
   Lipoamide + 2-Hydroxyethyl-ThPP ⇌ TPP + S-Acetyldihydrolipoamide  (cytosol)
   Genes: LVIS_RS18405 and LVIS_RS18410
   KEGG R03270

13. acetyl-CoA:enzyme N6-(dihydrolipoyl)lysine S-acetyltransferase, EC 2.3.1.12
   Acetyl-CoA + Dihydrolipoamide ⇌ CoA + S-Acetyldihydrolipoamide  (cytosol)
   Genes: LVIS_RS18400
   KEGG R02569

14. D-glyceraldehyde-3-phosphate aldose-ketose-isomerase, EC 5.3.1.1
   Glyceraldehyde3-phosphate ⇌ Glycerone-phosphate  (cytosol)
   Genes: LVIS_RS14780
   KEGG R01015

15. Arbutin 6-phosphate glucohydrolase, EC 3.2.1.86
   H2O + Arbutin-6P → Quinol + beta-D-Glucose 6-phosphate  (cytosol)
   Genes: LVIS_RS13825
   KEGG R05133

16. 2-Phospho-D-glycerate 2,3-phosphomutase, EC 5.4.2.1, 5.4.2.11, 5.4.2.12
   2-Phospho-D-glycerate ⇌ 3-Phosphoglycerate  (cytosol)
   Genes: LVIS_RS21510 and LVIS_RS14330
   KEGG R01518

17. Ethanol:NAD+ oxidoreductase, EC 1.1.1.1, 1.1.1.71
   NAD + Ethanol ⇌ NADH + H+ + Acetaldehyde  (cytosol)
   Genes: LVIS_RS16505 and LVIS_RS15770 and LVIS_RS12125 and LVIS_RS12780
   KEGG R00754

18. alpha-D-Glucose 1-phosphate 1,6-phosphomutase, EC 5.4.2.2, 5.4.2.5
   Glucose-1-phosphate ⇌ D-glucose-6-phosphate  (cytosol)
   Genes: LVIS_RS20850
   KEGG R08639

19. D-glucose 1-epimerase, EC 5.1.3.3
   D-Glucose ⇌ beta-D-Glucose  (cytosol)
   Genes: LVIS_RS20855
   KEGG R01602

Genes: LVIS_RS20890, LVIS_RS18405, LVIS_RS18410, LVIS_RS15265, LVIS_RS13825, LVIS_RS14770, LVIS_RS17935, LVIS_RS14045, LVIS_RS18390, LVIS_RS14780, LVIS_RS18400, LVIS_RS16400, LVIS_RS14775, LVIS_RS21510, LVIS_RS14330, LVIS_RS16505, LVIS_RS15770, LVIS_RS12125, LVIS_RS12780, LVIS_RS13945, LVIS_RS14785, LVIS_RS20850, LVIS_RS20855